A KEGG organism pathway
Organism: Pectobacterium atrosepticum 21A (Prokaryotes > Bacteria > Enterobacteria > Pectobacterium)
Projected from a reference pathway through KEGG orthologs, so not all of it need apply to this organism.

## Reaction sequence 1
(1) 5-Phospho-alpha-D-ribose 1-diphosphate <=> 1-(5-Phospho-D-ribosyl)-ATP. 1-(5-Phospho-D-ribosyl)-ATP + Diphosphate <=> ATP + 5-Phospho-alpha-D-ribose 1-diphosphate (R01071, EC 2.4.2.17). Catalysed by ATP phosphoribosyltransferase: hisG (GZ59_19800).
(2) 1-(5-Phospho-D-ribosyl)-ATP => Phosphoribosyl-AMP. 1-(5-Phospho-D-ribosyl)-ATP + H2O <=> Phosphoribosyl-AMP + Diphosphate (R04035, EC 3.6.1.31). Catalysed by phosphoribosyl-AMP cyclohydrolase / phosphoribosyl-ATP pyrophosphohydrolase: hisI (GZ59_19730).
(3) Phosphoribosyl-AMP => 5-(5-Phospho-D-ribosylaminoformimino)-1-(5-phosphoribosyl)-imidazole-4-carboxamide. Phosphoribosyl-AMP + H2O <=> 5-(5-Phospho-D-ribosylaminoformimino)-1-(5-phosphoribosyl)-imidazole-4-carboxamide (R04037, EC 3.5.4.19). Catalysed by phosphoribosyl-AMP cyclohydrolase / phosphoribosyl-ATP pyrophosphohydrolase: hisI.
(4) 5-(5-Phospho-D-ribosylaminoformimino)-1-(5-phosphoribosyl)-imidazole-4-carboxamide <=> N-(5'-Phospho-D-1'-ribulosylformimino)-5-amino-1-(5''-phospho-D-ribosyl)-4-imidazolecarboxamide (R04640, EC 5.3.1.16). Catalysed by phosphoribosylformimino-5-aminoimidazole carboxamide ribotide isomerase: hisA (GZ59_19750).
(5) N-(5'-Phospho-D-1'-ribulosylformimino)-5-amino-1-(5''-phospho-D-ribosyl)-4-imidazolecarboxamide => D-erythro-1-(Imidazol-4-yl)glycerol 3-phosphate. N-(5'-Phospho-D-1'-ribulosylformimino)-5-amino-1-(5''-phospho-D-ribosyl)-4-imidazolecarboxamide + L-Glutamine <=> D-erythro-1-(Imidazol-4-yl)glycerol 3-phosphate + 1-(5'-Phosphoribosyl)-5-amino-4-imidazolecarboxamide + L-Glutamate (R04558, EC 4.3.2.10). Catalysed by imidazole glycerol-phosphate synthase subunit HisF: hisF (GZ59_19740); imidazole glycerol-phosphate synthase subunit HisH: hisH (GZ59_19760).
(6) D-erythro-1-(Imidazol-4-yl)glycerol 3-phosphate => 3-(Imidazol-4-yl)-2-oxopropyl phosphate. D-erythro-1-(Imidazol-4-yl)glycerol 3-phosphate <=> 3-(Imidazol-4-yl)-2-oxopropyl phosphate + H2O (R03457, EC 4.2.1.19). Catalysed by imidazoleglycerol-phosphate dehydratase / histidinol-phosphatase: hisB (GZ59_19770).
(7) 3-(Imidazol-4-yl)-2-oxopropyl phosphate <=> L-Histidinol phosphate. L-Histidinol phosphate + 2-Oxoglutarate <=> 3-(Imidazol-4-yl)-2-oxopropyl phosphate + L-Glutamate (R03243, EC 2.6.1.9). Catalysed by histidinol-phosphate aminotransferase: GZ59_23110, hisC (GZ59_19780).
(8) L-Histidinol phosphate => L-Histidinol. L-Histidinol phosphate + H2O <=> L-Histidinol + Orthophosphate (R03013, EC 3.1.3.15). Catalysed by imidazoleglycerol-phosphate dehydratase / histidinol-phosphatase: hisB; histidinol-phosphatase: GZ59_23970.
(9) L-Histidinol => L-Histidinal. L-Histidinol + NAD+ <=> L-Histidinal + NADH + H+ (R03012, EC 1.1.1.23). Catalysed by histidinol dehydrogenase: hisD (GZ59_19790).
(10) L-Histidinal => L-Histidine. L-Histidinal + H2O + NAD+ <=> L-Histidine + NADH + H+ (R01163, EC 1.1.1.23). Catalysed by histidinol dehydrogenase: hisD.

This pathway is Histidine metabolism - Pectobacterium atrosepticum 21A.
KEGG pathway pato00340
Class: Metabolism > Amino acid metabolism

## Modules complete in this genome
- Histidine biosynthesis, PRPP => histidine (M00026)
